S1SBMLmodel (Benjamin-Reyes-S/MitoCore-curation-workflow): genome-scale metabolic model of Homo sapiens
File Mitocore_aligned_to_Human1.xml in the GitHub repository Benjamin-Reyes-S/MitoCore-curation-workflow.
This metabolic network is based on Recon 2 identifiers (https: //vmh.uni.lu). KEGG Ids can be found in the annotation.

The model has 560 reactions, 445 metabolites and 599 genes. Metabolites by compartment: cytosol 200, mitochondrion 175, external 70.

Subsystems (reactions, genes):
- Exchange and demand reactions: 71, 0
- FA synthesis - cytosolic: 32, 8
- Mitochondrial transporters - characterised: 30, 30
- Mitochondrial transporters - uncharacterised: 24, 31
- FA metabolism: 23, 23
- Boundary Conditions - Misc: 19, 13
- Boundary Conditions - Biomarkers: 17, 19
- Cardiolipin synthesis: 12, 35
- Tryptophan Metabolism: 11, 9
- Mitochondrial transport - diffusion / artificial: 11, 11
- Boundary conditions - nonessential amino acids: 11, 14
- TCA cycle: 10, 22
- Haem Synthesis: 10, 11
- Boundary conditions - core: 10, 7
- Glycolysis/gluconeogenesis: 9, 21
- TCA cycle periphery: 9, 27
- Lysine degradation (L-pipecolate pathway): 9, 4
- Boundary conditions - essential amino acids: 9, 12
- Pentose phosphate pathway: 8, 11
- Fatty acid elongation in mitochondria: 7, 10
- Cysteine degradation II: 7, 8
- Folate cytosolic: 7, 7
- Folate mitochondrial: 7, 8
- Alcohol metabolism: 7, 21
- Carnitine shuttle: 6, 17
- Isoleucine degradation: 6, 13
- Valine degradation: 6, 12
- Arginine degradation: 6, 14
- Glycine degradation: 6, 9
- Tyrosine degradation: 6, 8
- Cytosolic misc: 5, 22
- Malate aspartate shuttle: 5, 7
- Leucine degradation: 5, 11
- Propanoate metabolism: 5, 8
- Lysine degradation (saccharopine pathway): 5, 4
- Serine and glycine biosynthesis: 5, 7
- ROS defense: 5, 17
- Boundary conditions - alternative fuels: 5, 5
- Methionine degradation: 4, 9
- Proline synthesis: 4, 4
- Ornithine degradation (cytosolic): 4, 9
- Histidine degradation: 4, 4
- Urea Cycle: 4, 4
- Reactions with no subsystem: 4, 2
- Glycolysis: 3, 10
- Gluconeogenesis: 3, 4
- Cysteine degradation I: 3, 5
- GABA shunt: 3, 4
- Glycine cleavage system (GCS): 3, 4
- Beta-alanine degradation: 3, 2
- Purine Nucleotide Cycle: 3, 7
- Haem Degradation: 3, 4
- Mitochondrial transport - lipids: 3, 13
- Boundary Conditions - Lipids: 3, 0
- Reductive carboxylation: 2, 3
- Glycerol phosphate shuttle: 2, 3
- Ketone bodies - degradation: 2, 4
- Propanoate synthesis: 2, 3
- Threonine degradation: 2, 9
- Threonine and Methionine degradation: 2, 8
- Methionine and Serine degradation: 2, 2
- Tryptophan / Lysine Metabolism: 2, 5
- Glutamate degradation/synthesis: 2, 2
- Glutamate degradation/synthesis - cytosolic: 2, 2
- Citrulline biosynthesis: 2, 2
- NOS Signalling: 2, 3
- Glutathione degradation: 2, 9
- Glutathione synthesis: 2, 3
- Phenylalanine degradation: 2, 2
- Creatine ATP buffer: 2, 5
- Objective Function - ATP: 1, 0
- Objective Function - Heme: 1, 0
- Objective Function - Lipid synthesis: 1, 0
- Objective Function - Protein Synthesis: 1, 0
- Electron transport chain CI: 1, 45
- Electron transport chain CII: 1, 3
- Electron transport chain CIII: 1, 12
- Electron transport chain CIV: 1, 19
- Electron transport chain CV: 1, 21
- Reductive carboxylation / Acetyl-CoA production for biosynthesis: 1, 1
- FA and ketone body metabolism / Ketogenesis: 1, 2
- Butanoate metabolism: 1, 7
- Ketogenesis: 1, 2
- Ketogenesis / Leucine degradation: 1, 2
- Cysteine degradation III: 1, 1
- Proline degradation: 1, 2
- Proline degradation/synthesis: 1, 1
- Proline / ornithine degradation: 1, 1
- Ornithine degradation: 1, 1
- GABA shunt - transport: 1, 0
- Glutamine synthesis: 1, 1
- Glutamine degradation: 1, 2
- Glutamine degradation - cytosolic: 1, 2
- Serine degradation: 1, 3
- Asparagine synthesis: 1, 1
- Asparagine degradation: 1, 2
- Beta-alanine synthesis: 1, 3
- Acetate production: 1, 1